Path2Models BMID000000141848: Atrazine degradation
Organism: Jannaschia sp. (strain CCS1)
6 reactions and 12 genes.
The model assigns no subsystems; reactions are grouped by the KEGG pathway of their KEGG reaction, so a group may be only a fragment of its pathway. Arrows are two-way because the pipeline did not curate directions.

reaction | equation | compartment | EC | gene rule | PMID
MNXR5297_i: Urea amidohydrolase | 2 H(+) + urea + H2O <-> CO(2) + 2 NH4(+) | intracellular | 3.5.1.5 | Jann_1745 or Jann_1747 or Jann_1752 or MetaCyc_GI1R_1757_MONOMER or MetaCyc_GI1R_1759_MONOMER or MetaCyc_GI1R_1764_MONOMER | -
MNXR681_i: urea-1-carboxylate amidohydrolase | 3 H(+) + urea-1-carboxylate + H2O <-> 2 CO(2) + 2 NH4(+) | intracellular | 3.5.1.54 | Jann_2804 or MetaCyc_GI1R_2833_MONOMER or MetaCyc_GI1R_2834_MONOMER | -
MNXR60338_i: 4-(ethylamino)-2-hydroxy-6-(isopropylamino)-1,3,5-triazine ethylaminohydrolase | H2O + 4-amino-6-chloro-1,3,5-triazin-2-ol <-> 2 H(+) + ammelide + Cl(-) | intracellular | 3.5.99.3 | Jann_1234 | -
MNXR899_i: Atrazine chlorohydrolase | H2O + atrazine <-> H(+) + 4-ethylamino-6-isopropylamino-1,3,5-triazin-2-ol + Cl(-) | intracellular | 3.8.1.8 | MetaCyc_GI1R_1243_MONOMER | -
MNXR6544_i: 4-(Ethylamino)-2-hydroxy-6-(isopropylamino)-1,3,5-triazine ethylaminohydrolase | H(+) + 4-ethylamino-6-isopropylamino-1,3,5-triazin-2-ol + H2O <-> N-isopropylammelide + ethylamine | intracellular | 3.5.99.3 | Jann_1234 or MetaCyc_GI1R_1243_MONOMER | -
MNXR6545_i: N-Isopropylammelide isopropylaminohydrolase | H(+) + N-isopropylammelide + H2O <-> cyanuric acid + isopropylaminium | intracellular | 3.5.99.4 | MetaCyc_GI1R_1317_MONOMER | -

Genes: Jann_1745, Jann_1747, Jann_1752, MetaCyc_GI1R_1757_MONOMER, MetaCyc_GI1R_1759_MONOMER, MetaCyc_GI1R_1764_MONOMER, Jann_2804, MetaCyc_GI1R_2833_MONOMER, MetaCyc_GI1R_2834_MONOMER, Jann_1234, MetaCyc_GI1R_1243_MONOMER, MetaCyc_GI1R_1317_MONOMER